One subsystem of Stanieria-Cyanosphaera (paromita98/RECONSTRUCTION-OF-GENOME-SCALE-METABOLIC-MODEL), a genome-scale metabolic model of Stanieria cyanosphaera: 13 reactions and 6 genes.

reaction | equation | compartment | EC | gene rule | PMID
CTP: 2-C-Methyl-D-erythritol 4-phosphate cytidylyltransferase | CTP + 2-C-methyl-D-erythritol4-phosphate ⇌ PPi + 4--cytidine5-diphospho-2-C-methyl-D-erythritol | cytosol | 2.7.7.60 | NC_019748_1_2282326_2282997 | -
ATP:4-(Cytidine 5'-diphospho)-2-C-methyl-D-erythritol 2-phosphotransferase | ATP + 4--cytidine5-diphospho-2-C-methyl-D-erythritol → H+ + ADP + 2-phospho-4--cytidine5-diphospho-2-C-methyl-D-erythritol | cytosol | 2.7.1.148 | - | -
2-Phospho-4-(cytidine 5'-diphospho)-2-C-methyl-D-erythritol CMP-lyase (cyclizing) | 2-phospho-4--cytidine5-diphospho-2-C-methyl-D-erythritol → CMP + 2-C-methyl-D-erythritol2-4-cyclodiphosphate | cytosol | 4.6.1.12 | - | -
(E)-4-hydroxy-3-methylbut-2-en-1-yl-diphosphate:protein-disulfide | 2-C-methyl-D-erythritol2-4-cyclodiphosphate + Protein dithiol → H2O + 1-Hydroxy-2-methyl-2-butenyl 4-diphosphate + Protein disulfide | cytosol | 1.17.7.1, 1.17.4.3 | NC_019748_1_2400365_2399148 | -
isopentenyl-diphosphate:NAD(P)+ oxidoreductase | H+ + NADPH + 1-Hydroxy-2-methyl-2-butenyl 4-diphosphate → H2O + NADP + Isopentenyldiphosphate | cytosol | 1.17.7.4, 1.17.1.2 | NC_019748_1_2625338_2624154 | -
Isopentenyl-diphosphate delta3-delta2-isomerase | Isopentenyldiphosphate ⇌ DMAPP | cytosol | 5.3.3.2 | NC_019748_1_2074871_2075827 | -
1-hydroxy-2-methyl-2-(E)-butenyl 4-diphosphate reductase (dmpp) | H2O + NAD + DMAPP → H+ + NADH + 1-Hydroxy-2-methyl-2-butenyl 4-diphosphate | cytosol | 1.17.7.4, 1.17.1.2 | NC_019748_1_2625338_2624154 | -
dimethyallyl diphosphate:NADP+ oxidoreductase | H+ + NADPH + 1-Hydroxy-2-methyl-2-butenyl 4-diphosphate → H2O + NADP + DMAPP | cytosol | 1.17.7.4, 1.17.1.2 | NC_019748_1_2625338_2624154 | -
isopentenyl-diphosphate:NAD+ oxidoreductase | H+ + NADH + 1-Hydroxy-2-methyl-2-butenyl 4-diphosphate → H2O + NAD + Isopentenyldiphosphate | cytosol | 1.17.7.4, 1.17.1.2 | NC_019748_1_2625338_2624154 | -
(E)-4-hydroxy-3-methylbut-2-enyl-diphosphate synthase | 2 H+ + 2-C-methyl-D-erythritol2-4-cyclodiphosphate + 2 Reducedferredoxin → H2O + 1-Hydroxy-2-methyl-2-butenyl 4-diphosphate + 2 Oxidizedferredoxin | cytosol | 1.17.7.1, 1.17.4.3 | NC_019748_1_2400365_2399148 | -
1-Deoxy-D-xylulose-5-phosphate pyruvate-lyase (carboxylating) | H+ + Pyruvate + Glyceraldehyde3-phosphate → CO2 + 1-deoxy-D-xylulose5-phosphate | cytosol | 2.2.1.7, 4.1.3.37 | NC_019748_1_3652231_3650393 | -
1-Deoxy-D-xylulose-5-phosphate isomeroreductase | NADP + 2-C-methyl-D-erythritol4-phosphate ⇌ H+ + NADPH + 1-deoxy-D-xylulose5-phosphate | cytosol | 1.1.1.267 | NC_019748_1_1366924_1365782 | -
Isopentenyl phosphate isomerase | Isopentenyl phosphate ⇌ DMAP | cytosol | 5.3.3.2 | NC_019748_1_2074871_2075827 | -

Genes: NC_019748_1_2074871_2075827, NC_019748_1_2282326_2282997, NC_019748_1_3652231_3650393, NC_019748_1_1366924_1365782, NC_019748_1_2625338_2624154, NC_019748_1_2400365_2399148

Subsystem: methylerythritol phosphate pathway II